AGORA2 Cronobacter sakazakii 701: Inositol phosphate metabolism
Organism: Cronobacter sakazakii 701
9 reactions and 6 genes.

1. 1-Phosphatidyl-1D-Myo-Inositol-3, 4-Bisphosphate 4-Phosphohydrolase, EC 3.1.3.66
   H2O + 1-phosphatidyl-1D-myo-inositol 3,4-bisphosphate(5-) → 1-phosphatidyl-1D-myo-inositol 3-phosphate(3-) + phosphate  (cytosol)
   Genes: BN129_RS17815

2. Phosphatidylinositol-3, 4, 5-Trisphosphate 3-Phosphatase, EC 3.1.3.67
   H2O + 1-phosphatidyl-1D-myo-inositol 3,4-bisphosphate(5-) → 1-phosphatidyl-1D-myo-inositol 4-phosphate(3-) + phosphate  (cytosol)
   Genes: WP_004386564.1

3. Inositol-1, 3-Bisphosphate 3-Phosphatase, EC 3.1.3.64
   H2O + 1D-myo-Inositol 1,3-bisphosphate → 1D-myo-inositol 1-phosphate(2-) + phosphate  (cytosol)
   Genes: WP_004386564.1

4. Myo-Inositol 1-Phosphatase, EC 3.1.3.25
   H2O + 1D-myo-inositol 1-phosphate(2-) → myo-inositol + phosphate  (cytosol)
   Genes: BN129_RS16075

5. Inositol-3, 4-Bisphosphate 4-Phosphatase, EC 3.1.3.66
   H2O + 1D-myo-Inositol 3,4-bisphosphate → 1D-myo-inositol 3-phosphate(2-) + phosphate  (cytosol)
   Genes: BN129_RS17815

6. Myo-Inositol 3-Phosphatase, EC 3.1.3.25
   H2O + 1D-myo-inositol 3-phosphate(2-) → myo-inositol + phosphate  (cytosol)
   Genes: BN129_RS16075

7. Myo-Inositol 4-Phosphatase, EC 3.1.3.25
   H2O + 1D-myo-inositol 4-phosphate(2-) → myo-inositol + phosphate  (cytosol)
   Genes: BN129_RS16075

8. myo-Inositol-hexakisphosphate 6-phosphohydrolase
   H2O + myo-inositol hexakisphosphate(12-) ⇌ myo-inositol 1,3,4,5,6-pentakisphosphate(10-) + phosphate  (cytosol)
   Genes: BN129_RS01685 or WP_004385878.1

9. Phosphatidylinositol-3,4,5-trisphosphate 3-phosphohydrolase
   H2O + 1-phosphatidyl-1D-myo-inositol 3,4,5-trisphosphate(7-) ⇌ phosphatidylinositol 4,5-bisphosphate + phosphate  (cytosol)
   Genes: WP_004388134.1